KBase model GCF_000270245.1: Pyrimidine metabolism
Organism: Microlunatus phosphovorus NM-1
34 reactions and 28 genes.
The model file names no subsystems; reactions are grouped by the subsystem or pathway that their identifiers have in BiGG, VMH, KEGG or MetaCyc, so a group may be only a fragment of its pathway.

1. ATP:CMP phosphotransferase, EC 2.7.4.14, 2.7.4.25
   ATP + CMP + H+ <-> ADP + CDP  (cytosol)
   Genes: MLP_RS12655

2. 2'-Deoxycytidine diphosphate:oxidized-thioredoxin 2'-oxidoreductase, EC 1.17.4.1
   CDP + trdrd -> H2O + dCDP + trdox  (cytosol)
   Genes: MLP_RS16250 or MLP_RS16255

3. ATP:dCMP phosphotransferase, EC 2.7.4.14, 2.7.4.25
   ATP + H+ + dCMP <-> ADP + dCDP  (cytosol)
   Genes: MLP_RS12655

4. ATP:dCDP phosphotransferase, EC 2.7.4.6
   ATP + dCDP -> ADP + dCTP  (cytosol)

5. dCTP aminohydrolase, EC 3.5.4.13
   H2O + H+ + dCTP -> NH3 + dUTP  (cytosol)
   Genes: MLP_RS02790

6. NADPH:oxidized-thioredoxin oxidoreductase, EC 1.6.4.5, 1.8.1.9
   NADPH + H+ + trdox <-> NADP + trdrd  (cytosol)
   Genes: MLP_RS25655 and MLP_RS09565 and MLP_RS18035

7. 2'-Deoxyuridine 5'-diphosphate:oxidized-thioredoxin 2'-oxidoreductase, EC 1.17.4.1
   UDP + trdrd -> H2O + dUDP + trdox  (cytosol)
   Genes: MLP_RS16250 or MLP_RS16255

8. ATP:CDP phosphotransferase, EC 2.7.4.6
   ATP + CDP -> ADP + CTP  (cytosol)

9. UTP:ammonia ligase(ADP-forming), EC 6.3.4.2
   ATP + NH3 + UTP <-> ADP + Phosphate + CTP + 2 H+  (cytosol)
   Genes: MLP_RS08490

10. CTP aminohydrolase, EC 3.5.4.13
   H2O + CTP + H+ -> NH3 + UTP  (cytosol)
   Genes: MLP_RS02790

11. UTP:L-glutamine amido-ligase (ADP-forming), EC 6.3.4.2
   H2O + ATP + L-Glutamine + UTP -> ADP + Phosphate + L-Glutamate + CTP + 2 H+  (cytosol)
   Genes: MLP_RS08490

12. UTP:cytidine 5'-phosphotransferase, EC 2.7.1.48
   UTP + Cytidine <-> UDP + CMP + H+  (cytosol)
   Genes: MLP_RS07255

13. Cytosine aminohydrolase, EC 3.5.4.1
   H2O + H+ + Cytosine -> NH3 + Uracil  (cytosol)
   Genes: MLP_RS20100

14. uracil hydro-lyase (adding D-ribose 5-phosphate;pseudouridine-5'-phosphate-forming), EC 3.2.-.-, 4.2.1.70
   Uracil + ribose-5-phosphate -> H2O + Pseudouridine 5'-phosphate  (cytosol)
   Genes: (MLP_RS05785 and MLP_RS07660) or (MLP_RS08535 and MLP_RS19890)

15. UMP:diphosphate phospho-alpha-D-ribosyltransferase, EC 2.4.2.9
   Uracil + PRPP -> PPi + H+ + UMP  (cytosol)
   Genes: MLP_RS17805 and MLP_RS24460

16. GTP:uridine 5'-phosphotransferase, EC 2.7.1.48
   GTP + Uridine <-> GDP + H+ + UMP  (cytosol)
   Genes: MLP_RS07255

17. ATP:uridine 5'-phosphotransferase, EC 2.7.1.48
   ATP + Uridine <-> ADP + H+ + UMP  (cytosol)
   Genes: MLP_RS07255

18. ITP:uridine 5'-phosphotransferase, EC 2.7.1.48
   ITP + Uridine <-> H+ + IDP + UMP  (cytosol)
   Genes: MLP_RS07255

19. ITP:cytidine 5'-phosphotransferase, EC 2.7.1.48
   ITP + Cytidine <-> CMP + H+ + IDP  (cytosol)
   Genes: MLP_RS12655

20. ATP:UMP phosphotransferase, EC 2.7.4.14, 2.7.4.22, 2.7.4.4
   ATP + H+ + UMP -> ADP + UDP  (cytosol)

21. Orotidine-5'-phosphate:diphosphate phospho-alpha-D-ribosyl-transferase, EC 2.4.2.10
   PRPP + Orotate -> PPi + H+ + Orotidylic acid  (cytosol)
   Genes: MLP_RS03050

22. orotidine-5'-phosphate carboxy-lyase (UMP-forming), EC 4.1.1.23
   H+ + Orotidylic acid -> CO2 + UMP  (cytosol)
   Genes: MLP_RS12785

23. (S)-Dihydroorotate amidohydrolase, EC 3.5.2.3
   H2O + S-Dihydroorotate <-> H+ + N-Carbamoyl-L-aspartate  (cytosol)
   Genes: MLP_RS17815

24. GTP:cytidine 5'-phosphotransferase, EC 2.7.1.-, 2.7.1.48
   GTP + Cytidine <-> GDP + CMP + H+  (cytosol)
   Genes: MLP_RS07255

25. 5-Methylcytosine aminohydrolase, EC 3.5.4.1
   H2O + H+ + 5-Methylcytosine -> NH3 + Thymine  (cytosol)
   Genes: MLP_RS20100

26. hydrogen-carbonate:L-glutamine amido-ligase (ADP-forming, carbamate-phosphorylating), EC 6.3.5.5
   H2O + 2 ATP + L-Glutamine + H2CO3 -> 2 ADP + Phosphate + L-Glutamate + 2 H+ + Carbamoylphosphate  (cytosol)
   Genes: MLP_RS13975 and MLP_RS12800 and MLP_RS12795

27. Carbamoyl-phosphate:L-aspartate carbamoyltransferase, EC 2.1.3.2
   L-Aspartate + Carbamoylphosphate -> Phosphate + H+ + N-Carbamoyl-L-aspartate  (cytosol)
   Genes: MLP_RS17810

28. ATP:cytidine 5'-phosphotransferase, EC 2.7.1.-, 2.7.1.213, 2.7.1.48
   ATP + Cytidine <-> ADP + CMP + H+  (cytosol)
   Genes: MLP_RS07255

29. 5,6-Dihydrouracil amidohydrolase, EC 3.5.2.2
   H2O + Hydrouracil -> H+ + 3-Ureidopropanoate  (cytosol)
   Genes: MLP_RS16980

30. 5,6-Dihydrothymine amidohydrolase, EC 3.5.2.2
   H2O + Dihydrothymine -> H+ + 3-Ureidoisobutyrate  (cytosol)
   Genes: MLP_RS16980

31. dCMP aminohydrolase, EC 3.5.4.12
   H2O + H+ + dCMP -> NH3 + dUMP  (cytosol)

32. 2'-Deoxyuridine 5'-monophosphate phosphohydrolase, EC 3.1.3.5
   H2O + dUMP -> Phosphate + Deoxyuridine  (cytosol)
   Genes: MLP_RS12090 and MLP_RS25980

33. 5,10-Methylenetetrahydrofolate:dUMP C-methyltransferase, EC 2.1.1.45
   5-10-Methylenetetrahydrofolate + dUMP -> dTMP + Dihydrofolate  (cytosol)
   Genes: MLP_RS18745

34. ATP:dTMP phosphotransferase, EC 2.7.4.12, 2.7.4.13, 2.7.4.9
   ATP + H+ + dTMP <-> ADP + dTDP  (cytosol)
   Genes: MLP_RS23895